One subsystem of ecModel (SysBioChalmers/EnzymeConstrained_humanModels), a genome-scale metabolic model of Homo sapiens: 82 reactions and 33 genes.

1. (arm)
   H2O + SAH => pmet_HMR_3877  (cytosol)
   Genes: AHCY or AHCYL2 or AHCYL1

2. (No1)
   pmet_HMR_3877 [cytosol] + 4.1671e-08 prot_P23526 [extracellular] => adenosine [cytosol] + homocysteine [cytosol]
   Genes: AHCY

3. (No1)
   homocysteine [cytosol] + serine [cytosol] + 8.1699e-06 prot_P35520 [extracellular] => H2O [cytosol] + L-cystathionine [cytosol]
   Genes: CBS

4. (No1)
   H2O [cytosol] + L-cystathionine [cytosol] + 3.7037e-05 prot_P32929 [extracellular] => 2-oxobutyrate [cytosol] + cysteine [cytosol] + H+ [cytosol] + NH3 [cytosol]
   Genes: CTH

5. (arm)
   AKG + cysteine => pmet_HMR_3912  (cytosol)
   Genes: GOT1 or GOT2

6. (No1)
   8.6266e-07 prot_P17174 [extracellular] + pmet_HMR_3912 [cytosol] => glutamate [cytosol] + mercaptopyruvate [cytosol]
   Genes: GOT1

7. (arm)
   3-sulfopyruvate + glutamate => pmet_HMR_8066  (cytosol)
   Genes: GOT1 or GOT2

8. (No1)
   8.6266e-07 prot_P17174 [extracellular] + pmet_HMR_8066 [cytosol] => AKG [cytosol] + L-cysteate [cytosol]
   Genes: GOT1

9. (reversible) (arm)
   AKG + L-cysteate => pmet_HMR_8066_REV  (cytosol)
   Genes: GOT1 or GOT2

10. (reversible) (No1)
   8.6266e-07 prot_P17174 [extracellular] + pmet_HMR_8066_REV [cytosol] => 3-sulfopyruvate [cytosol] + glutamate [cytosol]
   Genes: GOT1

11. (reversible) (No1)
   3-sulfopyruvate [cytosol] + H+ [cytosol] + NADH [cytosol] + 3.5251e-08 prot_P40925 [extracellular] => (S)-3-sulfolactate [cytosol] + NAD+ [cytosol]
   Genes: MDH1

12. (No1)
   (S)-3-sulfolactate [cytosol] + NAD+ [cytosol] + 1.8519e-06 prot_P40925 [extracellular] => 3-sulfopyruvate [cytosol] + H+ [cytosol] + NADH [cytosol]
   Genes: MDH1

13. (reversible) (arm)
   glutamate + mercaptopyruvate => pmet_HMR_3912_REV  (cytosol)
   Genes: GOT1 or GOT2

14. (reversible) (No1)
   8.6266e-07 prot_P17174 [extracellular] + pmet_HMR_3912_REV [cytosol] => AKG [cytosol] + cysteine [cytosol]
   Genes: GOT1

15. (No1)
   cysteine [cytosol] + H2O [cytosol] + 3.7037e-05 prot_P32929 [extracellular] => 2 H+ [cytosol] + H2S [cytosol] + NH3 [cytosol] + pyruvate [cytosol]
   Genes: CTH

16. (No1)
   H+ [cytosol] + H2S [cytosol] + serine [cytosol] + 7.1225e-06 prot_P35520 [extracellular] => cysteine [cytosol] + H2O [cytosol]
   Genes: CBS

17. L-Cysteine L-Homocysteine-Lyase (Deaminating) (No1)
   cysteine [cytosol] + H2O [cytosol] + 3.7037e-05 prot_P32929 [extracellular] => H+ [cytosol] + H2S [cytosol] + NH4+ [cytosol] + pyruvate [cytosol]
   Genes: CTH

18. L-Cysteine L-Homocysteine-Lyase (Deaminating) (reversible) (No1)
   H+ [cytosol] + H2S [cytosol] + NH4+ [cytosol] + pyruvate [cytosol] + 3.7037e-05 prot_P32929 [extracellular] => cysteine [cytosol] + H2O [cytosol]
   Genes: CTH

19. (reversible) (arm)
   2 cysteine + NADP+ => pmet_HMR_3995_REV  (cytosol)
   Genes: TXNRD2 or TXNRD3 or TXNRD1

20. (reversible) (No1)
   5.9647e-06 prot_Q9NNW7 [extracellular] + pmet_HMR_3995_REV [cytosol] => cystine [cytosol] + H+ [cytosol] + NADPH [cytosol]
   Genes: TXNRD2

21. (arm)
   cystine + H+ + NADPH => pmet_HMR_3995  (cytosol)
   Genes: TXNRD2 or TXNRD3 or TXNRD1

22. (No1)
   8.3417e-06 prot_Q9NNW7 [extracellular] + pmet_HMR_3995 [cytosol] => 2 cysteine [cytosol] + NADP+ [cytosol]
   Genes: TXNRD2

23. (No2)
   8.3417e-06 prot_Q86VQ6 [extracellular] + pmet_HMR_3995 [cytosol] => 2 cysteine [cytosol] + NADP+ [cytosol]
   Genes: TXNRD3

24. (No3)
   8.3417e-06 prot_Q16881 [extracellular] + pmet_HMR_3995 [cytosol] => 2 cysteine [cytosol] + NADP+ [cytosol]
   Genes: TXNRD1

25. (reversible) (No2)
   5.9647e-06 prot_Q86VQ6 [extracellular] + pmet_HMR_3995_REV [cytosol] => cystine [cytosol] + H+ [cytosol] + NADPH [cytosol]
   Genes: TXNRD3

26. (reversible) (No3)
   5.9647e-06 prot_Q16881 [extracellular] + pmet_HMR_3995_REV [cytosol] => cystine [cytosol] + H+ [cytosol] + NADPH [cytosol]
   Genes: TXNRD1

27. (reversible) (No2)
   1.1871e-06 prot_P00505 [extracellular] + pmet_HMR_3912_REV [cytosol] => AKG [cytosol] + cysteine [cytosol]
   Genes: GOT2

28. (reversible) (No2)
   6.3131e-07 prot_P00505 [extracellular] + pmet_HMR_8066_REV [cytosol] => 3-sulfopyruvate [cytosol] + glutamate [cytosol]
   Genes: GOT2

29. (No2)
   6.3131e-07 prot_P00505 [extracellular] + pmet_HMR_8066 [cytosol] => AKG [cytosol] + L-cysteate [cytosol]
   Genes: GOT2

30. (arm)
   H+ + mercaptopyruvate + sulfite => pmet_HMR_3928  (cytosol)
   Genes: MPST or TST

31. (No1)
   pmet_HMR_3928 [cytosol] + 1.213e-06 prot_P25325 [extracellular] => H2S2O3 [cytosol] + pyruvate [cytosol]
   Genes: MPST

32. (No2)
   pmet_HMR_3928 [cytosol] + 5.171e-05 prot_Q16762 [extracellular] => H2S2O3 [cytosol] + pyruvate [cytosol]
   Genes: TST

33. (arm)
   mercaptopyruvate + sulfite => pmet_HMR_6515  (cytosol)
   Genes: MPST or TST

34. (No1)
   1.213e-06 prot_P25325 [extracellular] + pmet_HMR_6515 [cytosol] => pyruvate [cytosol] + thiosulfate [cytosol]
   Genes: MPST

35. (No2)
   5.171e-05 prot_Q16762 [extracellular] + pmet_HMR_6515 [cytosol] => pyruvate [cytosol] + thiosulfate [cytosol]
   Genes: TST

36. (arm)
   hydrogen-cyanide + mercaptopyruvate => pmet_HMR_6518  (cytosol)
   Genes: MPST or TST

37. (No1)
   1.213e-06 prot_P25325 [extracellular] + pmet_HMR_6518 [cytosol] => H+ [cytosol] + pyruvate [cytosol] + thiocyanate [cytosol]
   Genes: MPST

38. (No2)
   5.171e-05 prot_Q16762 [extracellular] + pmet_HMR_6518 [cytosol] => H+ [cytosol] + pyruvate [cytosol] + thiocyanate [cytosol]
   Genes: TST

39. (reversible) (arm)
   H+ + mercaptopyruvate + NADH => pmet_HMR_6519_REV  (cytosol)
   Genes: LDHB or UEVLD

40. (reversible) (No1)
   1.0415e-06 prot_P07195 [extracellular] + pmet_HMR_6519_REV [cytosol] => 3-mercaptolactate [cytosol] + NAD+ [cytosol]
   Genes: LDHB

41. (arm)
   3-mercaptolactate + NAD+ => pmet_HMR_6519  (cytosol)
   Genes: LDHB or UEVLD

42. (No1)
   4.6296e-06 prot_P07195 [extracellular] + pmet_HMR_6519 [cytosol] => H+ [cytosol] + mercaptopyruvate [cytosol] + NADH [cytosol]
   Genes: LDHB

43. (No2)
   4.6296e-06 prot_Q8IX04 [extracellular] + pmet_HMR_6519 [cytosol] => H+ [cytosol] + mercaptopyruvate [cytosol] + NADH [cytosol]
   Genes: UEVLD

44. (reversible) (No2)
   1.0415e-06 prot_Q8IX04 [extracellular] + pmet_HMR_6519_REV [cytosol] => 3-mercaptolactate [cytosol] + NAD+ [cytosol]
   Genes: UEVLD

45. (No2)
   6.3131e-07 prot_P00505 [extracellular] + pmet_HMR_3912 [cytosol] => glutamate [cytosol] + mercaptopyruvate [cytosol]
   Genes: GOT2

46. (No1)
   5-methyl-THF [cytosol] + homocysteine [cytosol] + 4.1173e-05 prot_Q99707 [extracellular] => H+ [cytosol] + methionine [cytosol] + THF [cytosol]
   Genes: MTR

47. (arm)
   ATP + H2O + methionine => pmet_HMR_3875  (cytosol)
   Genes: MAT2B or MAT2A

48. (No1)
   pmet_HMR_3875 [cytosol] + 3.1458 prot_Q9NZL9 [extracellular] => Pi [cytosol] + PPi [cytosol] + SAM [cytosol]
   Genes: MAT2B

49. (No2)
   pmet_HMR_3875 [cytosol] + 3.1458 prot_P31153 [extracellular] => Pi [cytosol] + PPi [cytosol] + SAM [cytosol]
   Genes: MAT2A

50. (No1)
   H2O [cytosol] + methionine [cytosol] + O2 [cytosol] + 1.0684e-05 prot_Q96RQ9 [extracellular] => 4-methylthio-2-oxobutanoic acid [cytosol] + H+ [cytosol] + H2O2 [cytosol] + NH3 [cytosol]
   Genes: IL4I1

51. (reversible) (No1)
   acetate [cytosol] + methionine [cytosol] + 1.5694e-06 prot_Q03154 [extracellular] => H2O [cytosol] + N-acetylmethionine [cytosol]
   Genes: ACY1

52. (No1)
   H2O [cytosol] + N-acetylmethionine [cytosol] + 0.00012077 prot_Q03154 [extracellular] => acetate [cytosol] + methionine [cytosol]
   Genes: ACY1

53. (reversible) (No1)
   H+ [cytosol] + homocysteine [cytosol] + 5.8137e-08 prot_Q15165 [extracellular] => H2O [cytosol] + homocysteine-thiolactone [cytosol]
   Genes: PON2

54. (No1)
   H2O [cytosol] + homocysteine-thiolactone [cytosol] + 5.8137e-08 prot_Q15165 [extracellular] => H+ [cytosol] + homocysteine [cytosol]
   Genes: PON2

55. (No2)
   pmet_HMR_3877 [cytosol] + 4.1671e-08 prot_Q96HN2 [extracellular] => adenosine [cytosol] + homocysteine [cytosol]
   Genes: AHCYL2

56. (No3)
   pmet_HMR_3877 [cytosol] + 4.1671e-08 prot_O43865 [extracellular] => adenosine [cytosol] + homocysteine [cytosol]
   Genes: AHCYL1

57. (No1)
   PAPS [cytosol] + thioredoxin [cytosol] + 0.0022401 prot_P0DMM9 [extracellular] => oxidized thioredoxin [cytosol] + PAP [cytosol] + sulfite [cytosol]
   Genes: SULT1A3

58. (No1)
   methylthioribose-1p [cytosol] + 8.3417e-08 prot_Q9BV20 [extracellular] => S-methyl-5-thio-D-ribulose-1-phosphate [cytosol]
   Genes: MRI1

59. (No1)
   S-methyl-5-thio-D-ribulose-1-phosphate [cytosol] + 1.6835e-05 prot_Q96GX9 [extracellular] => 2,3-diketo-5-methylthiopentyl-1-phosphate [cytosol] + H2O [cytosol]
   Genes: APIP

60. (No1)
   2,3-diketo-5-methylthiopentyl-1-phosphate [cytosol] + H2O [cytosol] + 2.8044e-05 prot_Q9UHY7 [extracellular] => 1,2-dihydroxy-5-(methylthio)pent-1-en-3-one [cytosol] + Pi [cytosol]
   Genes: ENOPH1

61. (No1)
   1,2-dihydroxy-5-(methylthio)pent-1-en-3-one [cytosol] + O2 [cytosol] + 2.354e-05 prot_Q9BV57 [extracellular] => 3-(methylthio)propionic acid [cytosol] + CO [cytosol] + formate [cytosol] + 2 H+ [cytosol]
   Genes: ADI1

62. (No1)
   1,2-dihydroxy-5-(methylthio)pent-1-en-3-one [cytosol] + O2 [cytosol] + 2.354e-05 prot_Q9BV57 [extracellular] => 4-methylthio-2-oxobutanoic acid [cytosol] + formate [cytosol] + 2 H+ [cytosol]
   Genes: ADI1

63. (No1)
   dehydroalanine [cytosol] + NADPH [cytosol] + PAPS [cytosol] + 0.0022401 prot_P0DMM9 [extracellular] => L-cysteate [cytosol] + NADP+ [cytosol] + PAP [cytosol]
   Genes: SULT1A3

64. (arm)
   DNA + SAM => pmet_HMR_8641  (nucleus)
   Genes: (DNMT3B and DNMT1) or TRDMT1 or DNMT3A

65. (No1)
   pmet_HMR_8641 [nucleus] + 0.021368 prot_P26358 [extracellular] + 0.021368 prot_Q9UBC3 [extracellular] => DNA-5-methylcytosine [nucleus] + H+ [nucleus] + SAH [nucleus]
   Genes: DNMT3B and DNMT1

66. (No2)
   pmet_HMR_8641 [nucleus] + 0.021368 prot_O14717 [extracellular] => DNA-5-methylcytosine [nucleus] + H+ [nucleus] + SAH [nucleus]
   Genes: TRDMT1

67. (No3)
   pmet_HMR_8641 [nucleus] + 0.021368 prot_Q9Y6K1 [extracellular] => DNA-5-methylcytosine [nucleus] + H+ [nucleus] + SAH [nucleus]
   Genes: DNMT3A

68. (No1)
   H2O [mitochondria] + O2 [mitochondria] + sulfite [mitochondria] + 9.8853e-06 prot_P51687 [extracellular] => H2O2 [mitochondria] + sulfate [mitochondria]
   Genes: SUOX

69. (No1)
   CoA [mitochondria] + H+ [mitochondria] + N-acetylmethionine [mitochondria] + 7.2117e-05 prot_Q8N159 [extracellular] => acetyl-CoA [mitochondria] + methionine [mitochondria]
   Genes: NAGS

70. (reversible) (No1)
   acetyl-CoA [mitochondria] + methionine [mitochondria] + 7.2117e-05 prot_Q8N159 [extracellular] => CoA [mitochondria] + H+ [mitochondria] + N-acetylmethionine [mitochondria]
   Genes: NAGS

71. (reversible) (No1)
   acetyl-CoA [mitochondria] + cysteine [mitochondria] + 7.2117e-05 prot_Q8N159 [extracellular] => CoA [mitochondria] + H+ [mitochondria] + N-acetyl-L-cysteine [mitochondria]
   Genes: NAGS

72. (No1)
   CoA [mitochondria] + H+ [mitochondria] + N-acetyl-L-cysteine [mitochondria] + 7.2117e-05 prot_Q8N159 [extracellular] => acetyl-CoA [mitochondria] + cysteine [mitochondria]
   Genes: NAGS

73. (arm)
   hydrogen-cyanide + thiosulfate => pmet_HMR_6520  (mitochondria)
   Genes: MPST or TST

74. (No1)
   2.4582e-05 prot_P25325 [extracellular] + pmet_HMR_6520 [mitochondria] => H+ [mitochondria] + sulfite [mitochondria] + thiocyanate [mitochondria]
   Genes: MPST

75. (reversible) (arm)
   H+ + sulfite + thiocyanate => pmet_HMR_6520_REV  (mitochondria)
   Genes: MPST or TST

76. (reversible) (No1)
   1.213e-06 prot_P25325 [extracellular] + pmet_HMR_6520_REV [mitochondria] => hydrogen-cyanide [mitochondria] + thiosulfate [mitochondria]
   Genes: MPST

77. (reversible) (No2)
   5.171e-05 prot_Q16762 [extracellular] + pmet_HMR_6520_REV [mitochondria] => hydrogen-cyanide [mitochondria] + thiosulfate [mitochondria]
   Genes: TST

78. (No2)
   2.5961e-05 prot_Q16762 [extracellular] + pmet_HMR_6520 [mitochondria] => H+ [mitochondria] + sulfite [mitochondria] + thiocyanate [mitochondria]
   Genes: TST

79. (No1)
   3-sulfopyruvate [mitochondria] + glutamate [mitochondria] + 6.3131e-07 prot_P00505 [extracellular] => AKG [mitochondria] + L-cysteate [mitochondria]
   Genes: GOT2

80. (reversible) (No1)
   AKG [mitochondria] + L-cysteate [mitochondria] + 6.3131e-07 prot_P00505 [extracellular] => 3-sulfopyruvate [mitochondria] + glutamate [mitochondria]
   Genes: GOT2

81. (reversible) (No1)
   3-sulfopyruvate [mitochondria] + H+ [mitochondria] + NADH [mitochondria] + 3.5251e-08 prot_P40926 [extracellular] => (S)-3-sulfolactate [mitochondria] + NAD+ [mitochondria]
   Genes: MDH2

82. (No1)
   (S)-3-sulfolactate [mitochondria] + NAD+ [mitochondria] + 1.8519e-06 prot_P40926 [extracellular] => 3-sulfopyruvate [mitochondria] + H+ [mitochondria] + NADH [mitochondria]
   Genes: MDH2

Genes: MAT2B, MAT2A, AHCY, AHCYL2, AHCYL1, CBS, CTH, GOT1, GOT2, MTR, ACY1, PON2, MPST, TST, TXNRD2, TXNRD3, TXNRD1, SUOX, SULT1A3, MRI1, APIP, ENOPH1, ADI1, IL4I1, NAGS, LDHB, UEVLD, MDH1, MDH2, DNMT3B, DNMT1, TRDMT1, DNMT3A

Subsystem: Cysteine and methionine metabolism